Thiamine metabolism in [Clostridium] sp. 2789STDY5834874 & sp. 2789STDY5608885 (metagenomic species pangenome msp_0473c)
Subsystem of Gut microbiome atlas model msp_0473c, a genome-scale metabolic model of [Clostridium] sp. 2789STDY5834874 & sp. 2789STDY5608885 (metagenomic species pangenome msp_0473c). It holds 10 reactions.
The model file names no subsystems; reactions are grouped by the subsystem or pathway that their identifiers have in BiGG, VMH, KEGG or MetaCyc, so a group may be only a fragment of its pathway.

1. ATP:4-amino-5-hydroxymethyl-2-methylpyrimidine 5-phosphotransferase (rxn02484), EC 2.7.1.49
   ATP + Toxopyrimidine -> ADP + 4-Amino-5-phosphomethyl-2-methylpyrimidine  (cytosol)

2. ATP:4-amino-2-methyl-5-phosphomethylpyrimidine phosphotransferase (rxn03108), EC 2.7.4.7
   ATP + 4-Amino-5-phosphomethyl-2-methylpyrimidine <-> ADP + 4-Amino-2-methyl-5-diphosphomethylpyrimidine  (cytosol)

3. 2-Methyl-4-amino-5-hydroxymethylpyrimidine-diphosphate:4-methyl-5- (rxn02305), EC 2.5.1.3
   H+ + 4-Methyl-5--2-phosphoethyl-thiazole + 4-Amino-2-methyl-5-diphosphomethylpyrimidine <-> PPi + Thiamine phosphate  (cytosol)

4. thiamin phosphatase, extracellular (rxn01539), EC 3.1.3.-, 3.1.3.2
   H2O + Thiamine phosphate -> Phosphate + H+ + Thiamin  (cytosol)

5. ATP:thiamin pyrophosphotransferase (rxn00440), EC 2.7.6.2
   ATP + Thiamin -> AMP + TPP  (cytosol)

6. Thiamin diphosphate phosphohydrolase (rxn00436), EC 3.6.1.15
   H2O + TPP -> Phosphate + H+ + Thiamine phosphate  (cytosol)

7. ATP:thiamin pyrophosphotransferase (rxn00437), EC 2.7.4.15, 2.7.6.2
   ATP + TPP <-> ADP + Thiamin triphosphate  (cytosol)

8. ATP:4-methyl-5-(2-hydroxyethyl)-thiazole 2-phosphotransferase (rxn03075), EC 2.7.1.50
   ATP + 4-Methyl-5--2-hydroxyethyl-thiazole -> ADP + 4-Methyl-5--2-phosphoethyl-thiazole  (cytosol)

9. 1-Deoxy-D-xylulose-5-phosphate pyruvate-lyase (carboxylating) (rxn03909), EC 2.2.1.7
   Pyruvate + H+ + Glyceraldehyde3-phosphate -> CO2 + 1-deoxy-D-xylulose5-phosphate  (cytosol)

10. L-cysteine:[ThiI] sulfurtransferase (rxn07292), EC 2.8.1.7
   L-Cysteine + C15811 <-> L-Alanine + C15812  (cytosol)